Cardiolipin Biosynthesis CL(a-13:0/a-15:0/a-13:0/i-22:0)[rac] (PW424201)

Organism: Mus musculus
Category: Metabolic
Propagated by homology from PW365382

Reactions among these elements
1. Dihydroxyacetone phosphate + NADH => Glycerol 3-phosphate + NAD; catalyst: Glycerol-3-phosphate dehydrogenase [NAD(+)], cytoplasmic (Gpd1)
2. Anteisotridecanoyl-CoA + Glycerol 3-phosphate => Coenzyme A + LysoPA(a-13:0/0:0); catalyst: Glycerol-3-phosphate acyltransferase
3. LysoPA(a-13:0/0:0) + Anteisopentadecanoyl-CoA => PA(a-13:0/a-15:0) + Coenzyme A; catalyst: 1-Acyl-sn-glycerol-3-phosphate acyltransferase epsilon
4. Cytidine triphosphate + PA(a-13:0/a-15:0) => Pyrophosphate + CDP-DG(a-13:0/a-15:0); catalyst: Phosphatidate cytidylyltransferase 2
5. CDP-DG(a-13:0/a-15:0) + Glycerol 3-phosphate => PGP(a-13:0/a-15:0) + Cytidine monophosphate; catalyst: CDP-diacylglycerol--glycerol-3-phosphate 3-phosphatidyltransferase, mitochondrial

Proteins
Glycerol-3-phosphate dehydrogenase [NAD(+)], cytoplasmic (Gpd1, P13707); Glycerol-3-phosphate dehydrogenase [NAD(+)], cytoplasmic (Gpd1, Q5DTS5); 1-Acyl-sn-glycerol-3-phosphate acyltransferase epsilon (Agpat5, Q9D1E8); 1-acyl-sn-glycerol-3-phosphate acyltransferase epsilon (Agpat5, Q8CGN6); Phosphatidate cytidylyltransferase 2 (Cds2, Q99L43); Phosphatidate cytidylyltransferase 2 (Cds2, Q6NSU1); CDP-diacylglycerol--glycerol-3-phosphate 3-phosphatidyltransferase, mitochondrial (Pgs1, Q8BHF7); CDP-diacylglycerol--glycerol-3-phosphate 3-phosphatidyltransferase, mitochondrial (Pgs1, Q8R4R7); Phosphatidylglycerophosphatase and protein-tyrosine phosphatase 1 (Ptpmt1, Q66GT5); Phosphatidylglycerophosphatase and protein-tyrosine phosphatase 1 (Ptpmt1, Q9D622); Glycerol-3-phosphate acyltransferase; Cardiolipin synthase

Genes in the diagram
Gpam, Crls1

Metabolites
Anteisopentadecanoyl-CoA; Anteisotridecanoyl-CoA; CDP-DG(a-13:0/a-15:0); CDP-DG(a-13:0/i-22:0); Coenzyme A; Cytidine monophosphate; Cytidine triphosphate; Dihydroxyacetone phosphate; Glycerol 3-phosphate; Hydrogen Ion; LysoPA(a-13:0/0:0); NAD; NADH; PA(a-13:0/a-15:0); PG(16:0/16:0); PGP(a-13:0/a-15:0); Phosphate; Pyrophosphate; Water

Description
Cardiolipin (CL) is an important component of the inner mitochondrial membrane where it constitutes about 20% of the total lipid composition. It is essential for the optimal function of numerous enzymes that are involved in mitochondrial energy metabolism (Wikipedia). Cardiolipin biosynthesis occurs mainly in the mitochondria, but there also exists an alternative synthesis route for CDP-diacylglycerol that takes place in the endoplasmic reticulum. This second route may supplement this pathway. All membrane-localized enzymes are coloured dark green in the image. First, dihydroxyacetone phosphate (or glycerone phosphate) from glycolysis is used by the cytosolic enzyme glycerol-3-phosphate dehydrogenase [NAD(+)] to synthesize sn-glycerol 3-phosphate. Second, the mitochondrial outer membrane enzyme glycerol-3-phosphate acyltransferase esterifies an acyl-group to the sn-1 position of sn-glycerol 3-phosphate to form 1-acyl-sn-glycerol 3-phosphate (lysophosphatidic acid or LPA). Third, the enzyme 1-acyl-sn-glycerol-3-phosphate acyltransferase converts LPA into phosphatidic acid (PA or 1,2-diacyl-sn-glycerol 3-phosphate) by esterifying an acyl-group to the sn-2 position of the glycerol backbone. PA is then transferred to the inner mitochondrial membrane to continue cardiolipin synthesis. Fourth, magnesium-dependent phosphatidate cytidylyltransferase catalyzes the conversion of PA into CDP-diacylglycerol. Fifth, CDP-diacylglycerol--glycerol-3-phosphate 3-phosphatidyltransferase synthesizes phosphatidylglycerophosphate (PGP). Sixth, phosphatidylglycerophosphatase and protein-tyrosine phosphatase dephosphorylates PGP to form phosphatidylglycerol (PG). Last, cardiolipin synthase catalyzes the synthesis of cardiolipin by transferring a phosphatidyl group from a second CDP-diacylglycerol to PG. It requires a divalent metal cation cofactor.